A KEGG organism pathway
Organism: Pseudomonas glycinae (Prokaryotes > Bacteria > other Gammaproteobacteria > Pseudomonas) (part 9 of 10)
Derived from the reference map by orthology, which does not show that the pathway is active here.

[Further reactions]
  dGDP <=> dGMP. ATP + dGMP <=> ADP + dGDP (R02090, EC 2.7.4.8). Catalysed by guanylate kinase: AWU82_07210.
  dCDP <=> dCMP. ATP + dCMP <=> ADP + dCDP (R01665, EC 2.7.4.25). Catalysed by CMP/dCMP kinase: AWU82_24340.
  4-Methyl-2-oxopentanoate <=> L-Leucine. L-Leucine + H2O + NAD+ <=> 4-Methyl-2-oxopentanoate + Ammonia + NADH + H+ (R01088, EC 1.4.1.9). Catalysed by leucine dehydrogenase: AWU82_19290.
  Links Enzyme N6-(lipoyl)lysine + 4-Methyl-2-oxopentanoate and [Dihydrolipoyllysine-residue (2-methylpropanoyl)transferase] S-(3-methylbutanoyl)dihydrolipoyllysine. 4-Methyl-2-oxopentanoate + Enzyme N6-(lipoyl)lysine <=> [Dihydrolipoyllysine-residue (2-methylpropanoyl)transferase] S-(3-methylbutanoyl)dihydrolipoyllysine + CO2 (R01702, EC 1.2.4.4). Catalysed by 2-oxoisovalerate dehydrogenase E1 component subunit alpha: AWU82_09950; 2-oxoisovalerate dehydrogenase E1 component subunit beta: AWU82_09955.
  GDP-mannose <=> GDP-D-mannuronate. GDP-mannose + H2O + 2 NAD+ <=> GDP-D-mannuronate + 2 NADH + 2 H+ (R00880, EC 1.1.1.132). Catalysed by GDP-mannose 6-dehydrogenase: AWU82_19080, AWU82_29005.
  GDP-D-mannuronate <=> (beta-D-Mannuronate)n. GDP-D-mannuronate + (beta-D-Mannuronate)n <=> (beta-D-Mannuronate)n + GDP (R08692, EC 2.4.1.33). Catalysed by mannuronan synthase: AWU82_19085, AWU82_29000; mannuronan synthase: AWU82_19090, AWU82_28995.
  (beta-D-Mannuronate)n <=> (Alginate)n (R08693, EC 5.1.3.37). Catalysed by mannuronan 5-epimerase: AWU82_19105, AWU82_28980.
  (Alginate)n <=> Oligouronide with 4-deoxy-alpha-L-erythro-hex-4-enopyranuronosyl group (R03706, EC 4.2.2.3). Catalysed by poly(beta-D-mannuronate) lyase: AWU82_19115, AWU82_28970.
  L-Alanine <=> D-Alanine (R00401, EC 5.1.1.1). Catalysed by alanine racemase: alr (AWU82_05360).
  (1R,6S)-1,6-Dihydroxycyclohexa-2,4-diene-1-carboxylate <=> Benzoate. Benzoate + NADPH + H+ + Oxygen <=> (1R,6S)-1,6-Dihydroxycyclohexa-2,4-diene-1-carboxylate + NADP+ (R05622, EC 1.14.12.10). Catalysed by benzoate/toluate 1,2-dioxygenase subunit alpha: benA; benzoate/toluate 1,2-dioxygenase subunit beta: benB; benzoate/toluate 1,2-dioxygenase reductase component: AWU82_15485.
  Formate <=> CO2. Formate + NAD+ <=> H+ + CO2 + NADH (R00519, EC 1.17.1.9). Catalysed by formate dehydrogenase major subunit: fdnG (AWU82_13705), AWU82_13710; formate dehydrogenase iron-sulfur subunit: fdxH (AWU82_13700); formate dehydrogenase subunit gamma: AWU82_13695.
  Formyl-CoA + Oxalate <=> Oxalyl-CoA + Formate. Formyl-CoA + Oxalate <=> Formate + Oxalyl-CoA (R07290, EC 2.8.3.16). Catalysed by formyl-CoA transferase: AWU82_18710, AWU82_29395.
  L-Citrulline <=> L-Arginine. L-Arginine + H2O <=> L-Citrulline + Ammonia (R00552, EC 3.5.3.6). Catalysed by arginine deiminase: arcA (AWU82_25925).
  4-Guanidinobutanamide <=> 4-Guanidinobutanoate. 4-Guanidinobutanamide + H2O <=> 4-Guanidinobutanoate + Ammonia (R03180, EC 3.5.1.4). Catalysed by amidase: AWU82_09630, AWU82_22840, AWU82_25520.
  4-Guanidinobutanoate <=> 4-Aminobutanoate. 4-Guanidinobutanoate + H2O <=> 4-Aminobutanoate + Urea (R01990, EC 3.5.3.7). Catalysed by guanidinobutyrase: speB (AWU82_23665), speB (AWU82_28130).
  4-Guanidinobutanal <=> 4-Guanidinobutanoate. 4-Guanidinobutanal + NAD+ + H2O <=> 4-Guanidinobutanoate + NADH + H+ (R03177, EC 1.2.1.54). Catalysed by 4-guanidinobutyraldehyde dehydrogenase / NAD-dependent aldehyde dehydrogenase: AWU82_07295, AWU82_18205.
  L-Arginine <=> 5-Guanidino-2-oxopentanoate. L-Arginine + Pyruvate <=> 5-Guanidino-2-oxopentanoate + L-Alanine (R08197, EC 2.6.1.84). Catalysed by arginine:pyruvate transaminase: AWU82_13100.
  Indole <=> L-Tryptophan. L-Serine + Indole <=> L-Tryptophan + H2O (R00674, EC 4.2.1.20). Catalysed by tryptophan synthase alpha chain: AWU82_05230; tryptophan synthase beta chain: trpB.
  3-Dehydroshikimate <=> Shikimate. Shikimate + PQQ <=> 3-Dehydroshikimate + PQQH2 (R02415, EC 1.1.5.8). Catalysed by quinate dehydrogenase (quinone): AWU82_13635.
  3-Dehydroshikimate <=> Shikimate. Shikimate + NAD+ <=> 3-Dehydroshikimate + NADH + H+ (R06847, EC 1.1.1.24). Catalysed by quinate/shikimate dehydrogenase (NAD+): AWU82_16660.
  Pyridoxal phosphate <=> Pyridoxamine phosphate. Pyridoxamine phosphate + H2O + Oxygen <=> Pyridoxal phosphate + Ammonia + Hydrogen peroxide (R00277, EC 1.4.3.5). Catalysed by pyridoxamine 5'-phosphate oxidase: pdxH.
  Pyridoxamine phosphate <=> Pyridoxamine. ATP + Pyridoxamine <=> ADP + Pyridoxamine phosphate (R02493, EC 2.7.1.35). Catalysed by pyridoxine kinase: AWU82_06695.
  D-Gluconic acid <=> D-Glucono-1,5-lactone. D-Glucono-1,5-lactone + H2O <=> D-Gluconic acid (R01519, EC 3.1.1.17). Catalysed by gluconolactonase: AWU82_13485.
  D-Glucono-1,5-lactone <=> D-Glucose. D-Glucose + Quinone <=> D-Glucono-1,5-lactone + Hydroquinone (R00305, EC 1.1.5.9). Catalysed by glucose dehydrogenase: AWU82_25295.
  D-Glucono-1,5-lactone <=> beta-D-Glucose. beta-D-Glucose + NAD+ <=> D-Glucono-1,5-lactone + NADH + H+ (R01520, EC 1.1.1.47). Catalysed by glucose 1-dehydrogenase: AWU82_02170.
  D-Glucono-1,5-lactone <=> beta-D-Glucose. beta-D-Glucose + NADP+ <=> D-Glucono-1,5-lactone + NADPH + H+ (R01521, EC 1.1.1.47). Catalysed by glucose 1-dehydrogenase: AWU82_02170.
  D-Glucono-1,5-lactone <=> D-Glucose. D-Glucose + Ubiquinone <=> D-Glucono-1,5-lactone + Ubiquinol (R06620, EC 1.1.5.2). Catalysed by quinoprotein glucose dehydrogenase: AWU82_26960.
  D-Gluconic acid <=> 6-Phospho-D-gluconate. ATP + D-Gluconic acid <=> ADP + 6-Phospho-D-gluconate (R01737, EC 2.7.1.12). Catalysed by gluconokinase: AWU82_25675.
  O-Phospho-L-serine <=> L-Cysteine. O-Phospho-L-serine + Hydrogen sulfide <=> L-Cysteine + Orthophosphate (R07274, EC 2.5.1.47). Catalysed by cysteine synthase: AWU82_22540, cysK.
  Tryptamine <=> Indole-3-acetaldehyde. Tryptamine + H2O + Oxygen <=> Indole-3-acetaldehyde + Ammonia + Hydrogen peroxide (R02173, EC 1.4.3.4). Catalysed by monoamine oxidase: AWU82_08425.
  3-Hydroxy-9,10-secoandrosta-1,3,5(10)-triene-9,17-dione <=> 3,4-Dihydroxy-9,10-secoandrosta-1,3,5(10)-triene-9,17-dione. 3-Hydroxy-9,10-secoandrosta-1,3,5(10)-triene-9,17-dione + Reduced FMN + Oxygen <=> 3,4-Dihydroxy-9,10-secoandrosta-1,3,5(10)-triene-9,17-dione + FMN + H2O (R09819, EC 1.14.14.12). Catalysed by 3-hydroxy-9,10-secoandrosta-1,3,5(10)-triene-9,17-dione monooxygenase reductase component: AWU82_09655.
  Thymine <=> Thymidine. Thymidine + Orthophosphate <=> Thymine + 2-Deoxy-D-ribose 1-phosphate (R01570, EC 2.4.2.2). Catalysed by purine/pyrimidine-nucleoside phosphorylase: AWU82_23785.
  dTTP <=> dTMP. dTTP + H2O <=> dTMP + Diphosphate (R11323, EC 3.6.1.9, 3.6.1.-). Catalysed by nucleoside triphosphate diphosphatase: AWU82_25070; nucleoside triphosphate pyrophosphatase: AWU82_19660.
  dTMP <=> Thymine. dTMP + H2O <=> Thymine + 2-Deoxy-D-ribose 1-phosphate (R12956, EC 3.2.2.10). Catalysed by pyrimidine/purine-5'-nucleotide nucleosidase: AWU82_05555.
  Thymidine <=> dTMP. dTMP + H2O <=> Thymidine + Orthophosphate (R01569, EC 3.1.3.5). Catalysed by 5'-nucleotidase: AWU82_24050; 5'/3'-nucleotidase: AWU82_03790.
  7,8-Diaminononanoate <=> 8-Amino-7-(carboxyamino)nonanoate. 7,8-Diaminononanoate + CO2 <=> 8-Amino-7-(carboxyamino)nonanoate (R12933, EC 6.3.3.3). Catalysed by dethiobiotin synthetase: bioD.
  3-Hydroxypimeloyl-CoA <=> 3-Oxopimeloyl-CoA. 3-Hydroxypimeloyl-CoA + NAD+ <=> 3-Oxopimeloyl-CoA + NADH + H+ (R05305, EC 1.1.1.35). Catalysed by 3-hydroxyacyl-CoA dehydrogenase / enoyl-CoA hydratase / 3-hydroxybutyryl-CoA epimerase: AWU82_01660; 3-hydroxyacyl-CoA dehydrogenase / enoyl-CoA hydratase / 3-hydroxybutyryl-CoA epimerase / enoyl-CoA isomerase: fadB.
  3-Oxopimeloyl-CoA <=> Glutaryl-CoA. 3-Oxopimeloyl-CoA + CoA <=> Glutaryl-CoA + Acetyl-CoA (R05586, EC 2.3.1.16). Catalysed by acetyl-CoA acyltransferase: fadA, AWU82_24455.
  (S)-Allantoin <=> (R)(-)-Allantoin (R03925, EC 5.1.99.3). Catalysed by allantoin racemase: AWU82_01740.
  (S)-Ureidoglycolate <=> Urea. (S)-Ureidoglycolate <=> Glyoxylate + Urea (R00776, EC 4.3.2.3). Catalysed by ureidoglycolate lyase: AWU82_01475.
  Urea <=> Urea-1-carboxylate. ATP + Urea + HCO3- <=> ADP + Orthophosphate + Urea-1-carboxylate (R00774, EC 6.3.4.6). Catalysed by urea/guanidine carboxylase: uca (AWU82_23065).
  Urea-1-carboxylate <=> CO2. Urea-1-carboxylate + H2O <=> 2 CO2 + 2 Ammonia (R00005, EC 3.5.1.54). Catalysed by allophanate hydrolase: atzF (AWU82_23060).
  Urea <=> HCO3-. Urea + 2 H2O <=> HCO3- + 2 Ammonia (R13420, EC 3.5.1.5). Catalysed by urease subunit alpha: ureC (AWU82_04615); urease subunit beta: AWU82_04620; urease subunit gamma: ureA (AWU82_04635).
  HCO3- <=> CO2. HCO3- + H+ <=> CO2 + H2O (R10092, EC 4.2.1.1). Catalysed by carbonic anhydrase: AWU82_00055, AWU82_05890, AWU82_06005, AWU82_13555; carbonic anhydrase: AWU82_07810.
  alpha-Maltose 1-phosphate <=> Amylose. alpha-Maltose 1-phosphate + Amylose(n) <=> Orthophosphate + Amylose(n+2) (R09994, EC 2.4.99.16). Catalysed by starch synthase (maltosyl-transferring): AWU82_14515.
  Starch <=> Dextrin. Starch <=> Dextrin + Maltose (R02112, EC 3.2.1.1). Catalysed by maltose alpha-D-glucosyltransferase / alpha-amylase: treS (AWU82_14510).
  Maltodextrin <=> Maltose. Maltodextrin + H2O <=> Maltose (R11262, EC 3.2.1.1). Catalysed by maltose alpha-D-glucosyltransferase / alpha-amylase: treS.
  Maltose <=> alpha,alpha-Trehalose (R01557, EC 5.4.99.16). Catalysed by maltose alpha-D-glucosyltransferase / alpha-amylase: treS.
  Maltose <=> D-Glucose. Amylose + n D-Glucose <=> n Maltose (R05196, EC 2.4.1.25). Catalysed by 4-alpha-glucanotransferase: malQ.
  S-Adenosyl-L-homocysteine <=> S-Inosyl-L-homocysteine. S-Adenosyl-L-homocysteine + H2O <=> S-Inosyl-L-homocysteine + Ammonia (R00193, EC 3.5.4.28). Catalysed by 5-methylthioadenosine/S-adenosylhomocysteine deaminase: AWU82_24375.
  Tetrahydrobiopterin <=> 4a-Hydroxytetrahydrobiopterin. L-Phenylalanine + Tetrahydrobiopterin + Oxygen <=> L-Tyrosine + 4a-Hydroxytetrahydrobiopterin (R07211, EC 1.14.16.1). Catalysed by phenylalanine-4-hydroxylase: AWU82_00465.
  4a-Hydroxytetrahydrobiopterin <=> Dihydrobiopterin. 4a-Hydroxytetrahydrobiopterin <=> Dihydrobiopterin + H2O (R04734, EC 4.2.1.96). Catalysed by 4a-hydroxytetrahydrobiopterin dehydratase: AWU82_00460.
  Tetrahydrobiopterin <=> 7,8-Dihydrobiopterin. Tetrahydrobiopterin + NADP+ <=> 7,8-Dihydrobiopterin + NADPH + H+ (R11765, EC 1.5.1.3). Catalysed by dihydrofolate reductase: AWU82_08045.
  O-Acetyl-L-serine <=> S-Sulfo-L-cysteine. O-Acetyl-L-serine + Thiosulfate <=> S-Sulfo-L-cysteine + Acetate (R03132, EC 2.5.1.144). Catalysed by S-sulfo-L-cysteine synthase (O-acetyl-L-serine-dependent): AWU82_25085.
  Naringenin <=> Naringenin 7-O-beta-D-glucoside. Naringenin 7-O-beta-D-glucoside + H2O <=> Naringenin + beta-D-Glucose (R13081, EC 3.2.1.21). Catalysed by beta-glucosidase: AWU82_22860.
  Tyramine <=> 4-Hydroxyphenylacetaldehyde. Tyramine + H2O + Oxygen <=> 4-Hydroxyphenylacetaldehyde + Ammonia + Hydrogen peroxide (R02382, EC 1.4.3.4). Catalysed by monoamine oxidase: AWU82_08425.
  (S)-4-Hydroxymandelonitrile <=> Dhurrin. Dhurrin + H2O <=> (S)-4-Hydroxymandelonitrile + beta-D-Glucose (R10035, EC 3.2.1.21). Catalysed by beta-glucosidase: AWU82_22860.
  Reduced FMN <=> FMN. Reduced FMN + NADP+ <=> FMN + NADPH + H+ (R05706, EC 1.5.1.38). Catalysed by FMN reductase: msuE, AWU82_07775.
  Reduced FMN <=> Dimethylbenzimidazole. Reduced FMN + Oxygen <=> Dimethylbenzimidazole + D-Erythrose 4-phosphate + H2O (R09083, EC 1.13.11.79). Catalysed by 5,6-dimethylbenzimidazole synthase: bluB (AWU82_01175).
  Reduced FMN <=> Prenylated FMNH2. Dimethylallyl phosphate + Reduced FMN <=> Prenylated FMNH2 + Orthophosphate (R11225, EC 2.5.1.129). Catalysed by flavin prenyltransferase: AWU82_15645, AWU82_17065.
  Formaldehyde <=> Formate. Formaldehyde + NAD+ + H2O <=> Formate + NADH + H+ (R00604, EC 1.2.1.46). Catalysed by glutathione-independent formaldehyde dehydrogenase: fdhA (AWU82_08885).
  S-(Hydroxymethyl)glutathione <=> S-Formylglutathione. S-(Hydroxymethyl)glutathione + NAD+ <=> S-Formylglutathione + NADH + H+ (R06983, EC 1.1.1.284). Catalysed by S-(hydroxymethyl)glutathione dehydrogenase / alcohol dehydrogenase: AWU82_03770.
  S-Formylglutathione <=> Formate. S-Formylglutathione + H2O <=> Formate + Glutathione (R00527, EC 3.1.2.12). Catalysed by S-formylglutathione hydrolase: fghA (AWU82_03775).
  D-Galacturonate <=> D-Galactaro-1,5-lactone. D-Galacturonate + NAD+ <=> D-Galactaro-1,5-lactone + NADH + H+ (R10841, EC 1.1.1.203). Catalysed by uronate dehydrogenase: AWU82_09895.
  Molybdoenzyme molybdenum cofactor <=> Guanylyl molybdenum cofactor. Molybdoenzyme molybdenum cofactor + GTP <=> Guanylyl molybdenum cofactor + Diphosphate (R11581, EC 2.7.7.77). Catalysed by molybdenum cofactor guanylyltransferase: AWU82_23835.
  Molybdoenzyme molybdenum cofactor <=> Cytidylyl molybdenum cofactor. Molybdoenzyme molybdenum cofactor + CTP <=> Cytidylyl molybdenum cofactor + Diphosphate (R11582, EC 2.7.7.76). Catalysed by molybdenum cofactor cytidylyltransferase: AWU82_24795.
  Dopamine <=> 3,4-Dihydroxyphenylacetaldehyde. Dopamine + H2O + Oxygen <=> 3,4-Dihydroxyphenylacetaldehyde + Ammonia + Hydrogen peroxide (R04300, EC 1.4.3.4). Catalysed by monoamine oxidase: AWU82_08425.
  3-Methoxytyramine <=> 3-Methoxy-4-hydroxyphenylacetaldehyde. 3-Methoxytyramine + H2O + Oxygen <=> 3-Methoxy-4-hydroxyphenylacetaldehyde + Hydrogen peroxide + Ammonia (R04890, EC 1.4.3.4). Catalysed by monoamine oxidase: AWU82_08425.
  5-Oxoproline <=> L-Glutamate. ATP + 5-Oxoproline + 2 H2O <=> ADP + Orthophosphate + L-Glutamate (R00251, EC 3.5.2.9). Catalysed by 5-oxoprolinase (ATP-hydrolysing) subunit A: AWU82_23410; 5-oxoprolinase (ATP-hydrolysing) subunit B: AWU82_23415; 5-oxoprolinase (ATP-hydrolysing) subunit C: AWU82_23420.
  Propanoate <=> Propanoyl-CoA. ATP + Propanoate + CoA <=> AMP + Diphosphate + Propanoyl-CoA (R00925, EC 6.2.1.1). Catalysed by acetyl-CoA synthetase: AWU82_13260, acs.
  myo-Inositol 4-phosphate <=> myo-Inositol. myo-Inositol 4-phosphate + H2O <=> myo-Inositol + Orthophosphate (R01186, EC 3.1.3.25). Catalysed by myo-inositol-1(or 4)-monophosphatase: AWU82_27170.
  Agmatine <=> N-Carbamoylputrescine. Agmatine + H2O <=> N-Carbamoylputrescine + Ammonia (R01416, EC 3.5.3.12). Catalysed by agmatine deiminase: AWU82_15270, AWU82_15285, aguA (AWU82_21260).
  N-Carbamoylputrescine <=> Putrescine. N-Carbamoylputrescine + H2O <=> Putrescine + CO2 + Ammonia (R01152, EC 3.5.1.53). Catalysed by N-carbamoylputrescine amidase: aguB (AWU82_15280).
  4-Aminobutyraldehyde <=> 4-Aminobutanoate. 4-Aminobutyraldehyde + NADP+ + H2O <=> 4-Aminobutanoate + NADPH + H+ (R01986, EC 1.2.1.3). Catalysed by aldehyde dehydrogenase (NAD+): AWU82_15830.
  4-Aminobutyraldehyde <=> 4-Aminobutanoate. 4-Aminobutyraldehyde + NAD+ + H2O <=> 4-Aminobutanoate + NADH + H+ (R02549, EC 1.2.1.19, 1.2.1.3, 1.2.1.-). Catalysed by aldehyde dehydrogenase (NAD+): AWU82_15830; aminobutyraldehyde dehydrogenase: AWU82_18635, AWU82_18660, AWU82_29445, AWU82_29470; 4-guanidinobutyraldehyde dehydrogenase / NAD-dependent aldehyde dehydrogenase: AWU82_07295, AWU82_18205.
  Putrescine <=> 4-Aminobutyraldehyde. Putrescine + Pyruvate <=> 4-Aminobutyraldehyde + L-Alanine (R08714, EC 2.6.1.113). Catalysed by putrescine---pyruvate transaminase: AWU82_07825, AWU82_16795.
  L-Noradrenaline <=> 3,4-Dihydroxymandelaldehyde. L-Noradrenaline + H2O + Oxygen <=> 3,4-Dihydroxymandelaldehyde + Ammonia + Hydrogen peroxide (R02532, EC 1.4.3.4). Catalysed by monoamine oxidase: AWU82_08425.
  3,4-Dihydroxymandelaldehyde <=> L-Adrenaline. L-Adrenaline + H2O + Oxygen <=> 3,4-Dihydroxymandelaldehyde + Methylamine + Hydrogen peroxide (R02919, EC 1.4.3.4). Catalysed by monoamine oxidase: AWU82_08425.
  L-Metanephrine <=> 3-Methoxy-4-hydroxyphenylglycolaldehyde. L-Metanephrine + H2O + Oxygen <=> 3-Methoxy-4-hydroxyphenylglycolaldehyde + Hydrogen peroxide + Methylamine (R04894, EC 1.4.3.4). Catalysed by monoamine oxidase: AWU82_08425.
  3,4-Dihydroxymandelaldehyde <=> 3,4-Dihydroxyphenylethyleneglycol. 3,4-Dihydroxyphenylethyleneglycol + NAD+ <=> 3,4-Dihydroxymandelaldehyde + NADH + H+ (R04880, EC 1.1.1.1). Catalysed by S-(hydroxymethyl)glutathione dehydrogenase / alcohol dehydrogenase: AWU82_03770; alcohol dehydrogenase: AWU82_22930.
  L-Normetanephrine <=> 3-Methoxy-4-hydroxyphenylglycolaldehyde. L-Normetanephrine + H2O + Oxygen <=> 3-Methoxy-4-hydroxyphenylglycolaldehyde + Ammonia + Hydrogen peroxide (R04893, EC 1.4.3.4). Catalysed by monoamine oxidase: AWU82_08425.
  Creatinine <=> Creatine. Creatinine + H2O <=> Creatine (R01884, EC 3.5.2.10). Catalysed by creatinine amidohydrolase: AWU82_15835.
  Creatinine <=> N-Methylhydantoin. Creatinine + H2O <=> N-Methylhydantoin + Ammonia (R02922, EC 3.5.4.21). Catalysed by cytosine/creatinine deaminase: AWU82_11350.
  L-Glutamate 5-semialdehyde <=> L-Glutamate. L-Glutamate 5-semialdehyde + NAD+ + H2O <=> L-Glutamate + NADH + H+ (R00245, EC 1.2.1.88). Catalysed by RHH-type transcriptional regulator, proline utilization regulon repressor / proline dehydrogenase / delta 1-pyrroline-5-carboxylate dehydrogenase: putA.
  3'-Phosphoadenylyl sulfate <=> Adenylyl sulfate. 3'-Phosphoadenylyl sulfate + H2O <=> Adenylyl sulfate + Orthophosphate (R00508, EC 3.1.3.7). Catalysed by 3'(2'), 5'-bisphosphate nucleotidase: cysQ (AWU82_21230).
  sn-Glycerol 3-phosphate <=> Glycerone phosphate. sn-Glycerol 3-phosphate + NAD+ <=> Glycerone phosphate + NADH + H+ (R00842, EC 1.1.1.94). Catalysed by glycerol-3-phosphate dehydrogenase (NAD(P)+): AWU82_25030.
  sn-Glycerol 3-phosphate <=> Glycerone phosphate. sn-Glycerol 3-phosphate + NADP+ <=> Glycerone phosphate + NADPH + H+ (R00844, EC 1.1.1.94). Catalysed by glycerol-3-phosphate dehydrogenase (NAD(P)+): AWU82_25030.
  sn-Glycerol 3-phosphate <=> Glycerol. ATP + Glycerol <=> ADP + sn-Glycerol 3-phosphate (R00847, EC 2.7.1.30). Catalysed by glycerol kinase: glpK (AWU82_26670).
  sn-Glycerol 3-phosphate <=> Glycerone phosphate. sn-Glycerol 3-phosphate + FAD <=> Glycerone phosphate + FADH2 (R00848, EC 1.1.5.3). Catalysed by glycerol-3-phosphate dehydrogenase: AWU82_26680.
  sn-Glycerol 3-phosphate <=> 1-Acyl-sn-glycerol 3-phosphate. Acyl phosphate + sn-Glycerol 3-phosphate <=> 1-Acyl-sn-glycerol 3-phosphate + Orthophosphate (R12241, EC 2.3.1.275). Catalysed by acyl phosphate:glycerol-3-phosphate acyltransferase: AWU82_09155.
  1,2-Diacyl-sn-glycerol <=> Phosphatidate. ATP + 1,2-Diacyl-sn-glycerol <=> ADP + Phosphatidate (R02240, EC 2.7.1.107). Catalysed by diacylglycerol kinase (ATP): AWU82_04070.
  N-Acetyl-D-glucosamine 6-phosphate <=> D-Glucosamine 6-phosphate. N-Acetyl-D-glucosamine 6-phosphate + H2O <=> D-Glucosamine 6-phosphate + Acetate (R02059, EC 3.5.1.25). Catalysed by N-acetylglucosamine-6-phosphate deacetylase: nagA (AWU82_18845), nagA (AWU82_29255).
  3-(Methylthio)propanoate <=> 1,2-Dihydroxy-5-(methylthio)pent-1-en-3-one. 1,2-Dihydroxy-5-(methylthio)pent-1-en-3-one + Oxygen <=> 3-(Methylthio)propanoate + Formate + CO (R07363, EC 1.13.11.53). Catalysed by 1,2-dihydroxy-3-keto-5-methylthiopentene dioxygenase: AWU82_01580.
  1-Aminocyclopropane-1-carboxylate <=> 2-Oxobutanoate. 1-Aminocyclopropane-1-carboxylate + H2O <=> 2-Oxobutanoate + Ammonia (R00997, EC 3.5.99.7). Catalysed by 1-aminocyclopropane-1-carboxylate deaminase: AWU82_10890.
  Ethanolamine <=> Acetaldehyde. Ethanolamine <=> Acetaldehyde + Ammonia (R00749, EC 4.3.1.7). Catalysed by ethanolamine ammonia-lyase large subunit: AWU82_17090; ethanolamine ammonia-lyase small subunit: AWU82_17095.
  CDP-diacylglycerol <=> Phosphatidylglycerophosphate. CDP-diacylglycerol + sn-Glycerol 3-phosphate <=> CMP + Phosphatidylglycerophosphate (R01801, EC 2.7.8.5). Catalysed by CDP-diacylglycerol---glycerol-3-phosphate 3-phosphatidyltransferase: pgsA (AWU82_12885).
  Phosphatidylglycerophosphate <=> Phosphatidylglycerol. Phosphatidylglycerophosphate + H2O <=> Phosphatidylglycerol + Orthophosphate (R02029, EC 3.1.3.27). Catalysed by phosphatidylglycerophosphatase A: AWU82_17220.
  Cardiolipin <=> Phosphatidylglycerol. 2 Phosphatidylglycerol <=> Cardiolipin + Glycerol (R07390, EC 2.7.8.-). Catalysed by cardiolipin synthase A/B: cls (AWU82_06620), AWU82_17360.
  Cardiolipin <=> Phosphatidylglycerol. Phosphatidylglycerol + Phosphatidylethanolamine <=> Cardiolipin + Ethanolamine (R11062, EC 2.7.8.-). Catalysed by cardiolipin synthase C: AWU82_05300.
  D-Glucose 6-phosphate <=> D-Glucose. ATP + D-Glucose <=> ADP + D-Glucose 6-phosphate (R00299, EC 2.7.1.2). Catalysed by glucokinase: AWU82_25865.
  D-Glucose 6-phosphate <=> D-Fructose 6-phosphate (R00771, EC 5.3.1.9). Catalysed by glucose-6-phosphate isomerase: AWU82_16170.
  Glutathione <=> Cys-Gly. Glutathione + H2O <=> Cys-Gly + L-Glutamate (R00494, EC 3.4.19.13). Catalysed by gamma-glutamyltranspeptidase / glutathione hydrolase: ggt (AWU82_10260), ggt (AWU82_27945).
  Cys-Gly <=> Glycine + L-Cysteine. Cys-Gly + H2O <=> L-Cysteine + Glycine (R00899, EC 3.4.11.1, 3.4.11.2). Catalysed by leucyl aminopeptidase: AWU82_18925, AWU82_29170; aminopeptidase N: pepN (AWU82_17825).
  Glutathione <=> (5-L-Glutamyl)-L-amino acid. Glutathione + L-Amino acid <=> Cys-Gly + (5-L-Glutamyl)-L-amino acid (R01262, EC 2.3.2.2). Catalysed by gamma-glutamyltranspeptidase / glutathione hydrolase: ggt.
  Glutathione <=> R-S-Glutathione. RX + Glutathione <=> Halide + R-S-Glutathione (R03522, EC 2.5.1.18). Catalysed by glutathione S-transferase: AWU82_06495, AWU82_07415, AWU82_09420, AWU82_15020, AWU82_15660, AWU82_24870, AWU82_26125.
  R-S-Glutathione <=> R-S-Cysteinylglycine. R-S-Glutathione + H2O <=> R-S-Cysteinylglycine + L-Glutamate (R03916, EC 2.3.2.2). Catalysed by gamma-glutamyltranspeptidase / glutathione hydrolase: ggt.
  R-S-Cysteinylglycine <=> S-Substituted L-cysteine. R-S-Cysteinylglycine + H2O <=> S-Substituted L-cysteine + Glycine (R04951, EC 3.4.11.1, 3.4.11.2). Catalysed by leucyl aminopeptidase: AWU82_18925, AWU82_29170; aminopeptidase N: pepN.
  Glutathione disulfide <=> Glutathione. 2 Glutathione + NADP+ <=> Glutathione disulfide + NADPH + H+ (R00115, EC 1.8.1.7). Catalysed by glutathione reductase (NADPH): AWU82_13000.
  Glutathione <=> 5-Oxoproline + Cys-Gly. Glutathione <=> Cys-Gly + 5-Oxoproline (R11861, EC 4.3.2.7). Catalysed by glutathione-specific gamma-glutamylcyclotransferase: AWU82_07610.
  Glutathione disulfide <=> Glutathione. Hydrogen peroxide + 2 Glutathione <=> Glutathione disulfide + 2 H2O (R00274, EC 1.11.1.9). Catalysed by glutathione peroxidase: AWU82_01225, AWU82_19450, AWU82_23930.
  L-Fuculose 1-phosphate <=> Glycerone phosphate. L-Fuculose 1-phosphate <=> Glycerone phosphate + (S)-Lactaldehyde (R02262, EC 4.1.2.17). Catalysed by L-fuculose-phosphate aldolase: AWU82_22915.
  L-Fucose <=> L-Fucono-1,5-lactone. L-Fucose + NAD+ <=> L-Fucono-1,5-lactone + NADH + H+ (R08926, EC 1.1.1.122). Catalysed by D-threo-aldose 1-dehydrogenase: AWU82_10115.
  Nitroalkane <=> Nitrite. Ethylnitronate + Oxygen + Reduced FMN <=> Acetaldehyde + Nitrite + FMN + H2O (R00025, EC 1.13.12.16). Catalysed by nitronate monooxygenase: AWU82_09355, AWU82_12945.
  Peptide <=> L-Proline. Peptide + H2O <=> L-Proline + Peptide (R00135, EC 3.4.11.5). Catalysed by proline iminopeptidase: AWU82_10570, pip (AWU82_21685).
  4-Hydroxy-2-oxoglutarate <=> Glyoxylate. 4-Hydroxy-2-oxoglutarate <=> Pyruvate + Glyoxylate (R00470, EC 4.1.3.42). Catalysed by 2-dehydro-3-deoxyphosphogluconate aldolase / (4S)-4-hydroxy-2-oxoglutarate aldolase: AWU82_25800.
  L-Asparagine <=> L-Aspartate. L-Asparagine + H2O <=> L-Aspartate + Ammonia (R00485, EC 3.5.1.1, 3.5.1.38). Catalysed by L-asparaginase: AWU82_06830; glutamin-(asparagin-)ase: AWU82_02625.
  Nitrile <=> Ammonia. Nitrile + 2 H2O <=> Carboxylate + Ammonia (R00540, EC 3.5.5.1). Catalysed by nitrilase: AWU82_14330.
  L-Asparagine <=> L-Aspartate. ATP + L-Aspartate + L-Glutamine + H2O <=> AMP + Diphosphate + L-Asparagine + L-Glutamate (R00578, EC 6.3.5.4). Catalysed by asparagine synthase (glutamine-hydrolysing): AWU82_24475.
  ITP <=> IMP. ITP + H2O <=> IMP + Diphosphate (R00720, EC 3.6.1.66). Catalysed by XTP/dITP diphosphohydrolase: rdgB; nucleoside triphosphate diphosphatase: AWU82_25070.
  ITP <=> IDP. ATP + IDP <=> ADP + ITP (R00722, EC 2.7.4.6). Catalysed by nucleoside-diphosphate kinase: AWU82_27115.
  Ethanol <=> Acetaldehyde. Ethanol + NADP+ <=> Acetaldehyde + NADPH + H+ (R00746, EC 1.1.1.2). Catalysed by alcohol/geraniol dehydrogenase (NADP+): AWU82_15370; alcohol dehydrogenase (NADP+): AWU82_24570.
  Ethanol <=> Acetaldehyde. Ethanol + NAD+ <=> Acetaldehyde + NADH + H+ (R00754, EC 1.1.1.1). Catalysed by S-(hydroxymethyl)glutathione dehydrogenase / alcohol dehydrogenase: AWU82_03770; alcohol dehydrogenase: AWU82_22930.
  Mannitol <=> D-Fructose. Mannitol + NAD+ <=> D-Fructose + NADH + H+ (R00868, EC 1.1.1.67). Catalysed by mannitol 2-dehydrogenase: AWU82_14030.
  D-Ribose <=> D-Ribose 5-phosphate. ATP + D-Ribose <=> ADP + D-Ribose 5-phosphate (R01051, EC 2.7.1.15). Catalysed by ribokinase: rbsK (AWU82_02655).
  ADP-ribose <=> D-Ribose 5-phosphate. ADP-ribose + H2O <=> AMP + D-Ribose 5-phosphate (R01054, EC 3.6.1.13, 3.6.1.-). Catalysed by ADP-ribose diphosphatase: nudF (AWU82_22315); ADP compounds hydrolase: AWU82_21225.
  2-Oxosuccinamate <=> Oxaloacetate. 2-Oxosuccinamate + H2O <=> Oxaloacetate + Ammonia (R00348, EC 3.5.1.3). Catalysed by omega-amidase: AWU82_27065.
  Acyl-[acyl-carrier protein] <=> trans-2,3-Dehydroacyl-[acyl-carrier protein]. Acyl-[acyl-carrier protein] + NADP+ <=> trans-2,3-Dehydroacyl-[acyl-carrier protein] + NADPH + H+ (R01404, EC 1.3.1.10). Catalysed by enoyl-[acyl-carrier protein] reductase I: AWU82_17940.
  5-Methylcytosine <=> Thymine. 5-Methylcytosine + H2O <=> Thymine + Ammonia (R01411, EC 3.5.4.1). Catalysed by cytosine/creatinine deaminase: AWU82_11350.
  D-Xylose <=> D-Xylulose (R01432, EC 5.3.1.5). Catalysed by xylose isomerase: xylA.
  Cob(I)alamin <=> Cobamide coenzyme. ATP + Cob(I)alamin <=> Triphosphate + Cobamide coenzyme (R01492, EC 2.5.1.17). Catalysed by cob(I)alamin adenosyltransferase: AWU82_26115; cob(I)alamin adenosyltransferase: cobO.
  2-Amino-2-deoxy-D-gluconate <=> 2-Dehydro-3-deoxy-D-gluconate. 2-Amino-2-deoxy-D-gluconate <=> 2-Dehydro-3-deoxy-D-gluconate + Ammonia (R01544, EC 4.3.1.9). Catalysed by glucosaminate ammonia-lyase: trxB (AWU82_19430).
  Deoxycytidine <=> dCMP. dCMP + H2O <=> Deoxycytidine + Orthophosphate (R01664, EC 3.1.3.5). Catalysed by 5'-nucleotidase: AWU82_24050; 5'/3'-nucleotidase: AWU82_03790.
  Pyridoxal <=> Pyridoxamine. Pyridoxamine + H2O + Oxygen <=> Pyridoxal + Ammonia + Hydrogen peroxide (R01710, EC 1.4.3.5). Catalysed by pyridoxamine 5'-phosphate oxidase: pdxH.
  Pyridoxal <=> Pyridoxine. Pyridoxine + Oxygen <=> Pyridoxal + Hydrogen peroxide (R01711, EC 1.4.3.5). Catalysed by pyridoxamine 5'-phosphate oxidase: pdxH.
  (R)-S-Lactoylglutathione <=> (R)-Lactate. (R)-S-Lactoylglutathione + H2O <=> Glutathione + (R)-Lactate (R01736, EC 3.1.2.6). Catalysed by hydroxyacylglutathione hydrolase: gloB (AWU82_17905), AWU82_27645.
  2-Keto-D-gluconic acid <=> D-Gluconic acid. D-Gluconic acid + NADP+ <=> 2-Keto-D-gluconic acid + NADPH + H+ (R01739, EC 1.1.1.215). Catalysed by glyoxylate/hydroxypyruvate/2-ketogluconate reductase: AWU82_19190.
  2-Keto-D-gluconic acid <=> D-Gluconic acid. D-Gluconic acid + FAD <=> 2-Keto-D-gluconic acid + FADH2 (R01741, EC 1.1.99.3). Catalysed by gluconate 2-dehydrogenase alpha chain: AWU82_05990; gluconate 2-dehydrogenase gamma chain: AWU82_05985.
  O-Acetyl-L-homoserine <=> L-Homoserine. Acetyl-CoA + L-Homoserine <=> CoA + O-Acetyl-L-homoserine (R01776, EC 2.3.1.31). Catalysed by homoserine O-acetyltransferase/O-succinyltransferase: AWU82_08240.
  Quinate <=> 3-Dehydroquinate. Quinate + NAD+ <=> 3-Dehydroquinate + NADH + H+ (R01872, EC 1.1.1.24). Catalysed by quinate/shikimate dehydrogenase (NAD+): AWU82_16660.

The pathway described above: Metabolic pathways - Pseudomonas glycinae
KEGG pathway pgy01100
